AGORA2 Escherichia coli MS 69 1: Glyoxylate and dicarboxylate metabolism
Organism: Escherichia coli MS 69 1
21 reactions and 45 genes.

1. 2-Hydroxy-3-oxoadipate glyoxylate-lyase (carboxylating)
   2-Hydroxy-3-oxoadipate + Carbon dioxide ⇌ 2-Oxoglutarate + glyoxylate + proton  (cytosol)
   Genes: HMPREF9534_RS07990 or WP_001328562.1

2. glyoxalate carboligase, EC 4.1.1.47
   2 glyoxylate + proton → 2-Hydroxy-3-oxopropanoate + Carbon dioxide  (cytosol)
   Genes: WP_001309310.1 or HMPREF9534_RS16980

3. hydroxypyruvate isomerase, EC 5.3.1.22
   3-hydroxypyruvate ⇌ 2-Hydroxy-3-oxopropanoate  (cytosol)
   Genes: HMPREF9534_RS16985 or WP_000943556.1 or HMPREF9534_RS01195

4. tartronate semialdehyde reductase irreversible
   2-Hydroxy-3-oxopropanoate + proton + Nicotinamide adenine dinucleotide - reduced → D-glycerate + Nicotinamide adenine dinucleotide  (cytosol)
   Genes: (WP_000765853.1 or WP_001445831.1 or HMPREF9534_RS16990 or HMPREF9534_RS12600) or (HMPREF9534_RS12600 or WP_001445831.1 or HMPREF9534_RS16990 or WP_000765853.1)

5. Glycerate Kinase, EC 2.7.1.165, 2.7.1.31
   ATP + D-glycerate → D-Glycerate 2-phosphate + ADP + proton  (cytosol)
   Genes: HMPREF9534_RS01860 or WP_001302086.1 or HMPREF9534_RS11765

6. tartronate semialdehyde reductase, NADP, EC 1.1.1.60
   2-Hydroxy-3-oxopropanoate + proton + Nicotinamide adenine dinucleotide phosphate - reduced ⇌ D-glycerate + Nicotinamide adenine dinucleotide phosphate  (cytosol)
   Genes: (WP_001445831.1 or HMPREF9534_RS16990 or HMPREF9534_RS12600 or WP_000765853.1) or (WP_000765853.1 or HMPREF9534_RS12600 or HMPREF9534_RS16990 or WP_001445831.1)

7. Glyoxylate Oxidase
   glyoxylate + Water + Nicotinamide adenine dinucleotide → 2 proton + Nicotinamide adenine dinucleotide - reduced + oxalate(2-)  (cytosol)
   Genes: WP_001075661.1 or WP_000115969.1 or WP_000138629.1 or WP_000153502.1 or WP_001328443.1

8. Glyoxylate synthase, reversible, EC 2.3.3.9
   Coenzyme A + proton + L-malate ⇌ Acetyl-CoA + glyoxylate + Water  (cytosol)
   Genes: 749531.3.126_45.peg or 749531.3.2264_44.peg

9. Formate Dehydrogenase, EC 1.2.1.2
   Formate + Nicotinamide adenine dinucleotide → Carbon dioxide + Nicotinamide adenine dinucleotide - reduced  (cytosol)
   Genes: HMPREF9534_RS04665 or (HMPREF9534_RS04650 or HMPREF9534_RS04655) or HMPREF9534_RS04660 or HMPREF9534_RS20460 or (HMPREF9534_RS08415 or HMPREF9534_RS08410) or HMPREF9534_RS08425 or HMPREF9534_RS08420 or HMPREF9534_RS08405

10. Glycolaldehyde Dehydrogenase, EC 1.2.1.21
   glycolaldehyde + Water + Nicotinamide adenine dinucleotide → glycolate + 2 proton + Nicotinamide adenine dinucleotide - reduced  (cytosol)
   Genes: HMPREF9534_RS22330

11. Glycolate oxidase, EC 1.1.3.15
   glycolate + O2 → glyoxylate + Hydrogen peroxide  (cytosol)
   Genes: unknown gene and HMPREF9534_RS23370

12. Glycolate oxidase, EC 1.1.3.15
   glycolate + Ubiquinone-8 → glyoxylate + Ubiquinol-8  (cytosol)
   Genes: HMPREF9534_RS23365 and HMPREF9534_RS23370 and HMPREF9534_RS23360

13. Glycolate oxidase, EC 1.1.3.15
   glycolate + Menaquinone 8 → glyoxylate + Menaquinol 8  (cytosol)
   Genes: HMPREF9534_RS23370 and HMPREF9534_RS23360 and HMPREF9534_RS23365

14. Glycolate oxidase, EC 1.1.3.15
   2-Demethylmenaquinone 8 + glycolate → 2-Demethylmenaquinol 8 + glyoxylate  (cytosol)
   Genes: HMPREF9534_RS23365 and HMPREF9534_RS23370 and HMPREF9534_RS23360

15. Glycoaldehyde:CO2 ligase, EC 4.1.1.40
   Carbon dioxide + glycolaldehyde → proton + 3-hydroxypyruvate  (cytosol)
   Genes: WP_000843780.1 or HMPREF9534_RS20495

16. lacaldehyde reductase (S-propane-1,2-diol forming), EC 1.1.1.77
   proton + (S)-lactaldehyde + Nicotinamide adenine dinucleotide - reduced ⇌ (S)-propane-1,2-diol + Nicotinamide adenine dinucleotide  (cytosol)
   Genes: (HMPREF9534_RS00105 or WP_000013588.1) or (WP_000013588.1 or HMPREF9534_RS00105)

17. Phosphoglycolate Phosphatase, EC 3.1.3.18
   2-phosphonatoglycolate(3-) + Water → glycolate + hydrogenphosphate  (cytosol)
   Genes: HMPREF9534_RS18650 or WP_001031735.1

18. (R,R)-tartrate carboxy-lyase (D-glycerate-forming), irreversible
   proton + L-tartrate → Carbon dioxide + D-glycerate  (cytosol)
   Genes: HMPREF9534_RS02515 and HMPREF9534_RS02515

19. L(+)-tartrate dehydratase, EC 4.2.1.32
   L-tartrate → Water + Oxaloacetate  (cytosol)
   Genes: HMPREF9534_RS12880 or HMPREF9534_RS12885

20. tartrate dehydrogenase, EC 1.1.1.93
   Nicotinamide adenine dinucleotide + L-tartrate ⇌ proton + Nicotinamide adenine dinucleotide - reduced + Oxaloglycolate  (cytosol)
   Genes: (HMPREF9534_RS02515 and HMPREF9534_RS02515) or (HMPREF9534_RS02515 or WP_000978487.1)

21. meso-Tartaric acid:NAD+ oxidoreductase, EC 1.1.1.93
   Nicotinamide adenine dinucleotide + meso-Tartrate ⇌ proton + Nicotinamide adenine dinucleotide - reduced + Oxaloglycolate  (cytosol)
   Genes: (HMPREF9534_RS02515 and HMPREF9534_RS02515) or (WP_000978487.1 or HMPREF9534_RS02515)

Genes: HMPREF9534_RS07990, WP_001328562.1, HMPREF9534_RS04665, HMPREF9534_RS04650, HMPREF9534_RS04655, HMPREF9534_RS04660, HMPREF9534_RS20460, HMPREF9534_RS08415, HMPREF9534_RS08410, HMPREF9534_RS08425, HMPREF9534_RS08420, HMPREF9534_RS08405, HMPREF9534_RS22330, WP_000843780.1, HMPREF9534_RS20495, WP_001309310.1, HMPREF9534_RS16980, WP_001075661.1, WP_000115969.1, WP_000138629.1, WP_000153502.1, WP_001328443.1, 749531.3.126_45.peg, 749531.3.2264_44.peg, HMPREF9534_RS01860, WP_001302086.1, HMPREF9534_RS11765, HMPREF9534_RS23370, HMPREF9534_RS23365, HMPREF9534_RS23360, HMPREF9534_RS16985, WP_000943556.1, HMPREF9534_RS01195, HMPREF9534_RS00105, WP_000013588.1, HMPREF9534_RS18650, WP_001031735.1, HMPREF9534_RS02515, HMPREF9534_RS12880, HMPREF9534_RS12885, WP_000978487.1, WP_000765853.1, WP_001445831.1, HMPREF9534_RS16990, HMPREF9534_RS12600